KBase model GCF_000011385.1: Transport
Organism: Gloeobacter violaceus PCC 7421
38 reactions and 29 genes.
The model file names no subsystems; reactions are grouped by the subsystem or pathway that their identifiers have in BiGG, VMH, KEGG or MetaCyc, so a group may be only a fragment of its pathway.

1. Lead (Pb+2) ABC transporter
   H2O [cytosol] + ATP [cytosol] + Pb [cytosol] => ADP [cytosol] + Phosphate [cytosol] + H+ [cytosol] + Pb [extracellular space]
   Genes: glr1997 and gll4416 and glr4047

2. oligopeptide-transporting ATPase, EC 3.6.3.23, 3.A.1.5.-
   H2O [cytosol] + ATP [cytosol] + L-alanylglycine [extracellular space] => ADP [cytosol] + Phosphate [cytosol] + H+ [cytosol] + L-alanylglycine [cytosol]
   Genes: gll4122 or gll4124 or gll4123 or (glr2141 and gll4126 and gll0948)

3. Dipeptide transport via ABC system (ala-thr), EC 3.A.1.5.-
   H2O [cytosol] + ATP [cytosol] + ala-L-Thr-L [extracellular space] => ADP [cytosol] + Phosphate [cytosol] + H+ [cytosol] + ala-L-Thr-L [cytosol]
   Genes: gll4122 or gll4124 or gll4123 or (glr2141 and gll4126 and gll0948)

4. Dipeptide transport via ABC system (ala-glu), EC 3.A.1.5.-
   H2O [cytosol] + ATP [cytosol] + ala-L-glu-L [extracellular space] => ADP [cytosol] + Phosphate [cytosol] + H+ [cytosol] + ala-L-glu-L [cytosol]
   Genes: gll4122 or gll4124 or gll4123 or (glr2141 and gll4126 and gll0948)

5. oligopeptide-transporting ATPase, EC 3.6.3.23, 3.A.1.5.-
   H2O [cytosol] + ATP [cytosol] + Cys-Gly [extracellular space] => ADP [cytosol] + Phosphate [cytosol] + H+ [cytosol] + Cys-Gly [cytosol]
   Genes: gll4122 or gll4124 or gll4123 or (glr2141 and gll4126 and gll0948)

6. Ammonia transport via diffusion
   NH3 [extracellular space] <=> NH3 [cytosol]
   Genes: glr3061

7. oligopeptide-transporting ATPase, EC 3.6.3.23, 3.A.1.5.-
   H2O [cytosol] + ATP [cytosol] + Gly-Met [extracellular space] => ADP [cytosol] + Phosphate [cytosol] + H+ [cytosol] + Gly-Met [cytosol]
   Genes: gll4122 or gll4124 or gll4123 or (glr2141 and gll4126 and gll0948)

8. cytochrome oxidase bo3 (ubiquinol-8: 2.5 protons)
   0.5 O2 [cytosol] + 2.5 H+ [cytosol] + Ubiquinol-8 [cytosol] => H2O [cytosol] + 2.5 H+ [extracellular space] + Ubiquinone-8 [cytosol]
   Genes: (gvip165 and gvip164 and gsr1544) or glr2945

9. oligopeptide-transporting ATPase, EC 3.6.3.23, 3.A.1.5.-
   H2O [cytosol] + ATP [cytosol] + ala-L-asp-L [extracellular space] => ADP [cytosol] + Phosphate [cytosol] + H+ [cytosol] + ala-L-asp-L [cytosol]
   Genes: gll4122 or gll4124 or gll4123 or (glr2141 and gll4126 and gll0948)

10. Gly-Phe ABC transporters, EC 3.A.1.5.-
   H2O [cytosol] + ATP [cytosol] + Gly-Phe [extracellular space] => ADP [cytosol] + Phosphate [cytosol] + H+ [cytosol] + Gly-Phe [cytosol]
   Genes: gll4122 or gll4124 or gll4123 or (glr2141 and gll4126 and gll0948)

11. Gly-Cys ABC transporters, EC 3.A.1.5.-
   H2O [cytosol] + ATP [cytosol] + Gly-Cys [extracellular space] => ADP [cytosol] + Phosphate [cytosol] + H+ [cytosol] + Gly-Cys [cytosol]
   Genes: gll4122 or gll4124 or gll4123 or (glr2141 and gll4126 and gll0948)

12. oligopeptide-transporting ATPase, EC 3.6.3.23, 3.A.1.5.-
   H2O [cytosol] + ATP [cytosol] + Gly-Gln [extracellular space] => ADP [cytosol] + Phosphate [cytosol] + H+ [cytosol] + Gly-Gln [cytosol]
   Genes: gll4122 or gll4124 or gll4123 or (glr2141 and gll4126 and gll0948)

13. monosaccharide-transporting ATPase, EC 3.6.3.17
   H2O [cytosol] + ATP [cytosol] + Thyminose [extracellular space] => ADP [cytosol] + Phosphate [cytosol] + H+ [cytosol] + Thyminose [cytosol]
   Genes: glr0807

14. ZN2t4
   Zn2+ [cytosol] + H+ [extracellular space] + K+ [extracellular space] <=> Zn2+ [extracellular space] + H+ [cytosol] + K+ [cytosol]
   Genes: gll4169

15. Gly-Try ABC transporters, EC 3.A.1.5.-
   H2O [cytosol] + ATP [cytosol] + Gly-Tyr [extracellular space] => ADP [cytosol] + Phosphate [cytosol] + H+ [cytosol] + Gly-Tyr [cytosol]
   Genes: gll4122 or gll4124 or gll4123 or (glr2141 and gll4126 and gll0948)

16. Proton sodium antiport
   H+ [cytosol] + Na+ [extracellular space] <=> H+ [extracellular space] + Na+ [cytosol]
   Genes: gll0383 or gll0812 or gll0812

17. cobalt transport in/out via permease (no H+)
   Co2+ [cytosol] <=> Co2+ [extracellular space]
   Genes: gll1023

18. chlorideion transport out via diffusion
   Cl- [cytosol] <=> Cl- [extracellular space]
   Genes: glr4182

19. oligopeptide-transporting ATPase, EC 3.6.3.23, 3.A.1.5.-
   H2O [cytosol] + ATP [cytosol] + Ala-Leu [extracellular space] => ADP [cytosol] + Phosphate [cytosol] + H+ [cytosol] + Ala-Leu [cytosol]
   Genes: gll4122 or gll4124 or gll4123 or (glr2141 and gll4126 and gll0948)

20. cadminum transport out via antiport
   H+ [extracellular space] + K+ [extracellular space] + Cd2+ [cytosol] <=> H+ [cytosol] + K+ [cytosol] + Cd2+ [extracellular space]
   Genes: gll4169

21. oligopeptide-transporting ATPase, EC 3.6.3.23
   H2O [cytosol] + ATP [cytosol] + gly-asp-L [extracellular space] => ADP [cytosol] + Phosphate [cytosol] + H+ [cytosol] + gly-asp-L [cytosol]
   Genes: gll4122 or gll4124 or gll4123 or (glr2141 and gll4126 and gll0948)

22. Dipeptide transport via ABC system (gly-pro-L), EC 3.A.1.5.-
   H2O [cytosol] + ATP [cytosol] + gly-pro-L [extracellular space] => ADP [cytosol] + Phosphate [cytosol] + H+ [cytosol] + gly-pro-L [cytosol]
   Genes: gll4122 or gll4124 or gll4123 or (glr2141 and gll4126 and gll0948)

23. cytochrome-c oxidase (H+/e- = 2), EC 1.9.3.1
   0.5 O2 [cytosol] + 6 H+ [cytosol] + 2 Cytochrome c2+ [cytosol] <=> H2O [cytosol] + 4 H+ [extracellular space] + 2 Cytochrome c3+ [cytosol]
   Genes: gvip298 and gvip077 and gvip299 and gvip078 and gvip300

24. D-ribose transport out via ABC system, EC 3.A.1.2.-
   H2O [cytosol] + ATP [cytosol] + D-Ribose [cytosol] => ADP [cytosol] + Phosphate [cytosol] + H+ [cytosol] + D-Ribose [extracellular space]
   Genes: glr0807

25. Gly-Leu ABC transporters, EC 3.A.1.5.-
   H2O [cytosol] + ATP [cytosol] + Gly-Leu [extracellular space] => ADP [cytosol] + Phosphate [cytosol] + H+ [cytosol] + Gly-Leu [cytosol]
   Genes: gll4122 or gll4124 or gll4123 or (glr2141 and gll4126 and gll0948)

26. Biotin ABC transporter
   H2O [cytosol] + ATP [cytosol] + BIOT [extracellular space] => ADP [cytosol] + Phosphate [cytosol] + H+ [cytosol] + BIOT [cytosol]
   Genes: glr4030

27. ABC-type manganese permease complex, EC 3.6.3.35, 3.A.1.15.-, 7.2.2.c
   H2O [cytosol] + ATP [cytosol] + Mn2+ [extracellular space] => ADP [cytosol] + Phosphate [cytosol] + Mn2+ [cytosol] + H+ [cytosol]
   Genes: glr3313 and gll3309 and glr3312

28. O2 transport via diffusion
   O2 [extracellular space] <=> O2 [cytosol]

29. Dipeptide transport via ABC system (gly-glu)
   H2O [cytosol] + ATP [cytosol] + gly-glu-L [extracellular space] => ADP [cytosol] + Phosphate [cytosol] + H+ [cytosol] + gly-glu-L [cytosol]
   Genes: gll4122 or gll4124 or gll4123 or (glr2141 and gll4126 and gll0948)

30. oligopeptide-transporting ATPase, EC 3.6.3.23, 3.A.1.5.-
   H2O [cytosol] + ATP [cytosol] + Ala-Gln [extracellular space] => ADP [cytosol] + Phosphate [cytosol] + H+ [cytosol] + Ala-Gln [cytosol]
   Genes: gll4122 or gll4124 or gll4123 or (glr2141 and gll4126 and gll0948)

31. Dipeptide transport via ABC system (met-ala), EC 3.A.1.5.-
   H2O [cytosol] + ATP [cytosol] + met-L-ala-L [extracellular space] => ADP [cytosol] + Phosphate [cytosol] + H+ [cytosol] + met-L-ala-L [cytosol]
   Genes: gll4122 or gll4124 or gll4123 or (glr2141 and gll4126 and gll0948)

32. Dipeptide transport via ABC system (gly-asn), EC 3.A.1.5.-
   H2O [cytosol] + ATP [cytosol] + gly-asn-L [extracellular space] => ADP [cytosol] + Phosphate [cytosol] + H+ [cytosol] + gly-asn-L [cytosol]
   Genes: gll4122 or gll4124 or gll4123 or (glr2141 and gll4126 and gll0948)

33. oligopeptide-transporting ATPase, EC 3.6.3.23, 3.A.1.5.-
   H2O [cytosol] + ATP [cytosol] + Ala-His [extracellular space] => ADP [cytosol] + Phosphate [cytosol] + H+ [cytosol] + Ala-His [cytosol]
   Genes: gll4122 or gll4124 or gll4123 or (glr2141 and gll4126 and gll0948)

34. CO2 transporter via diffusion
   CO2 [extracellular space] <=> CO2 [cytosol]

35. Copper transport via ABC system
   H2O [cytosol] + ATP [cytosol] + Cu2+ [extracellular space] => ADP [cytosol] + Phosphate [cytosol] + Cu2+ [cytosol] + H+ [cytosol]
   Genes: glr1997 and gll4416 and glr4047

36. Copper-transporting ATPase, EC 3.6.3.-, 3.6.3.4, 3.A.3.-.-
   H2O [cytosol] + ATP [cytosol] + Cu2+ [cytosol] => ADP [cytosol] + Phosphate [cytosol] + Cu2+ [extracellular space] + H+ [cytosol]
   Genes: glr1997 and gll4416 and glr4047

37. Mg2+-importing ATPase, EC 3.6.3.2, 7.2.2.m
   H2O [cytosol] + ATP [cytosol] + Mg [extracellular space] => ADP [cytosol] + Phosphate [cytosol] + H+ [cytosol] + Mg [cytosol]

38. magnesium transport in/out via permease (no H+), EC 1.A.35.-.-
   Mg [cytosol] <=> Mg [extracellular space]
   Genes: gll1023